AGORA2 Escherichia coli KTE190: Terpenoid backbone biosynthesis
Organism: Escherichia coli KTE190
20 reactions and 16 genes.

1. 1-deoxy-D-xylulose 5-phosphate synthase (DXPS), EC 4.1.3.37
   Glyceraldehyde 3-phosphate + H+ + Pyruvate -> CO2 + 1-deoxy-D-xylulose 5-phosphate  (cytosol)
   Genes: 1181736.3.862.peg

2. 1-deoxy-D-xylulose reductoisomerase, reversible (DXPRIr), EC 1.1.1.267
   1-deoxy-D-xylulose 5-phosphate + H+ + NADPH <-> 2-C-methyl-D-erythritol 4-phosphate + NADP+  (cytosol)
   Genes: A13Q_RS20425 or WP_000811923.1

3. 2-C-methyl-D-erythritol 4-phosphate cytidylyltransferase (MEPCT), EC 2.7.7.60
   2-C-methyl-D-erythritol 4-phosphate + CTP + H+ -> 4-(cytidine 5-diphospho)-2-C-methyl-D-erythritol + Diphosphate  (cytosol)
   Genes: WP_000246141.1 or A13Q_RS07560

4. 4-(cytidine 5-diphospho)-2-C-methyl-D-erythritol kinase (CDPMEK), EC 2.7.1.148
   4-(cytidine 5-diphospho)-2-C-methyl-D-erythritol + ATP -> 2-phospho-4-(cytidine 5-diphospho)-2-C-methyl-D-erythritol + ADP + H+  (cytosol)
   Genes: A13Q_RS15040

5. 2-C-methyl-D-erythritol 2,4-cyclodiphosphate synthase (MECDPS), EC 4.6.1.12
   2-phospho-4-(cytidine 5-diphospho)-2-C-methyl-D-erythritol -> 2-C-methyl-D-erythritol 2,4-cyclodiphosphate + CMP  (cytosol)
   Genes: WP_001219242.1 or A13Q_RS07565

6. 2C-methyl-D-erythritol 2,4 cyclodiphosphate dehydratase (MECDPDH2), EC 1.17.7.1
   2-C-methyl-D-erythritol 2,4-cyclodiphosphate + NADH -> 1-hydroxy-2-methyl-2-(E)-butenyl 4-diphosphate + H2O + NAD+  (cytosol)
   Genes: A13Q_RS08660

7. 1-hydroxy-2-methyl-2-(E)-butenyl 4-diphosphate reductase (dmpp) (DMPPS), EC 1.17.1.2
   1-hydroxy-2-methyl-2-(E)-butenyl 4-diphosphate + H+ + NADH -> Dimethylallyl diphosphate + H2O + NAD+  (cytosol)
   Genes: A13Q_RS21110 or WP_001166395.1

8. Dimethylallyl-diphosphate:aspulvinone-E dimethylallyltransferase (DMADPMAT)
   Aspulvinone E + 2 Dimethylallyl diphosphate <-> Aspulvinone H + 2 Diphosphate  (cytosol)
   Genes: A13Q_RS23085

9. 4-hydroxy-3-methylbut-2-enyl diphosphate reductase (NADP), reversible (DMPPS2r), EC 1.17.1.2
   1-hydroxy-2-methyl-2-(E)-butenyl 4-diphosphate + H+ + NADPH <-> Dimethylallyl diphosphate + H2O + NADP+  (cytosol)
   Genes: A13Q_RS21110 or WP_001166395.1

10. dimethylallyl-diphosphate:leachianone-G 2-dimethylallyltransferase (LCNGDMAT)
   Dimethylallyl diphosphate + Leachianone G <-> Diphosphate + Sophoraflavanone G  (cytosol)
   Genes: A13Q_RS22455

11. dimethylallyl-diphosphate:naringenin 8-dimethylallyltransferase (NGNDMAT)
   Dimethylallyl diphosphate + Naringenin <-> Flavaprenin + Diphosphate  (cytosol)
   Genes: A13Q_RS01260

12. 1-hydroxy-2-methyl-2-(E)-butenyl 4-diphosphate reductase (ipdp) (IPDPS), EC 1.17.1.2
   1-hydroxy-2-methyl-2-(E)-butenyl 4-diphosphate + H+ + NADH -> H2O + Isopentenyl diphosphate + NAD+  (cytosol)
   Genes: WP_001166395.1 or A13Q_RS21110

13. geranylgeranyltranstransferase (GGTT), EC 2.5.1.81
   2-trans,6-trans,10-trans-geranylgeranyl diphosphate(3-) + Isopentenyl diphosphate -> all-trans-Pentaprenyl diphosphate + Diphosphate  (cytosol)
   Genes: A13Q_RS05045

14. trans-pentaprenyltranstransferase (PPTT), EC 2.5.1.90
   Isopentenyl diphosphate + all-trans-Pentaprenyl diphosphate -> all-trans-Hexaprenyl diphosphate + Diphosphate  (cytosol)
   Genes: A13Q_RS05045

15. trans-hexaprenyltranstransferase (HEXTT), EC 2.5.1.30
   all-trans-Hexaprenyl diphosphate + Isopentenyl diphosphate -> all-trans-Heptaprenyl diphosphate + Diphosphate  (cytosol)
   Genes: A13Q_RS05045

16. all-trans-Heptaprenyltransferase (HETT), EC 2.5.1.90
   all-trans-Heptaprenyl diphosphate + Isopentenyl diphosphate -> all-trans-Octaprenyl diphosphate + Diphosphate  (cytosol)
   Genes: A13Q_RS05045

17. prenyl transferase (PREN), EC 2.5.1.30
   Farnesyl diphosphate + 4 Isopentenyl diphosphate -> all-trans-Heptaprenyl diphosphate + 4 Diphosphate  (cytosol)

18. isopentenyl-diphosphateNAD(P)+ oxidoreductase (IPDPS2), EC 1.17.1.2
   1-hydroxy-2-methyl-2-(E)-butenyl 4-diphosphate + H+ + NADPH -> H2O + Isopentenyl diphosphate + NADP+  (cytosol)
   Genes: WP_001166395.1 or A13Q_RS21110

19. S-prenyl-L-cysteine:oxygen oxidoreductase (PCYSOR)
   H2O + O2 + Prenyl-L-cysteine -> L-cysteine + Hydrogen peroxide + Prenal  (cytosol)
   Genes: WP_001305659.1

20. solanesyl-diphosphate:4-hydroxybenzoate nonaprenyltransferase (SDPNPT)
   4-hydroxybenzoate + all-trans-Nonaprenyl diphosphate; solanesyl diphosphate <-> Nonaprenyl-4-hydroxybenzoate + Diphosphate  (cytosol)
   Genes: A13Q_RS23085